A KEGG organism pathway
Organism: Komagataella phaffii (Eukaryotes > Fungi > Ascomycetes > Pichiomycetes) (part 2 of 3)
Genes are placed on KEGG's reference pathway by orthology. The organism may not use every step.

Reaction sequence 16:
Step 3: 2-Dehydropantoate <=> (R)-Pantoate. (R)-Pantoate + NADP+ <=> 2-Dehydropantoate + NADPH + H+ (R02472, EC 1.1.1.169). Catalysed by 2-dehydropantoate 2-reductase: PAS_chr4_0968.
Step 4: New starting compound: L-Aspartate <=> beta-Alanine. L-Aspartate <=> beta-Alanine + CO2 (R00489, EC 4.1.1.15). Catalysed by glutamate decarboxylase: PAS_chr2-1_0343, PAS_chr3_0965.
Step 5: (R)-Pantoate + beta-Alanine <=> Pantothenate. ATP + (R)-Pantoate + beta-Alanine <=> AMP + Diphosphate + Pantothenate (R02473, EC 6.3.2.1). Catalysed by pantoate--beta-alanine ligase: PAS_chr1-4_0198.

Reaction sequence 17 (genes listed for only part of it):
Step 1: Ammonia <=> L-Glutamine. ATP + L-Glutamate + Ammonia <=> ADP + Orthophosphate + L-Glutamine (R00253, EC 6.3.1.2). Catalysed by glutamine synthetase: PAS_chr4_0785.
Step 2: L-Glutamine <=> Carbamoyl phosphate. 2 ATP + L-Glutamine + HCO3- + H2O <=> 2 ADP + Orthophosphate + L-Glutamate + Carbamoyl phosphate (R00575, EC 6.3.5.5). Catalysed by carbamoyl-phosphate synthase large subunit: PAS_chr3_0799; carbamoyl-phosphate synthase small subunit: PAS_chr4_0138; carbamoyl-phosphate synthase / aspartate carbamoyltransferase: PAS_chr2-2_0142.
Step 3: Carbamoyl phosphate <=> L-Citrulline. Carbamoyl phosphate + L-Ornithine <=> Orthophosphate + L-Citrulline (R01398, EC 2.1.3.3). Catalysed by ornithine carbamoyltransferase: PAS_chr3_0623.
Step 4: L-Citrulline <=> N-(L-Arginino)succinate. ATP + L-Citrulline + L-Aspartate <=> AMP + Diphosphate + N-(L-Arginino)succinate (R01954, EC 6.3.4.5). Catalysed by argininosuccinate synthase: PAS_chr3_0216.
Step 5: N-(L-Arginino)succinate <=> L-Arginine. N-(L-Arginino)succinate <=> Fumarate + L-Arginine (R01086, EC 4.3.2.1). Catalysed by argininosuccinate lyase: PAS_chr1-1_0389.
Step 6: L-Arginine <=> CO2 + Ammonia. Reaction R13308. No gene is listed for this step.

Further reactions:
* Cycloartenol <=> 24-Methylidenecycloartanol. Cycloartenol + S-Adenosyl-L-methionine <=> 24-Methylidenecycloartanol + S-Adenosyl-L-homocysteine (R07481, EC 2.1.1.41). Catalysed by sterol 24-C-methyltransferase: PAS_chr3_0371.
* Obtusifoliol <=> 4alpha-Methyl-5alpha-ergosta-8,14,24(28)-trien-3beta-ol. Obtusifoliol + 3 [Reduced NADPH---hemoprotein reductase] + 3 Oxygen <=> 4alpha-Methyl-5alpha-ergosta-8,14,24(28)-trien-3beta-ol + Formate + 3 [Oxidized NADPH---hemoprotein reductase] + 4 H2O (R05731, EC 1.14.14.154). Catalysed by sterol 14alpha-demethylase: PAS_chr3_0957.
* 4alpha-Methyl-5alpha-ergosta-8,14,24(28)-trien-3beta-ol <=> 4alpha-Methylfecosterol. 4alpha-Methyl-5alpha-ergosta-8,14,24(28)-trien-3beta-ol + NADPH + H+ <=> 4alpha-Methylfecosterol + NADP+ (R07483, EC 1.3.1.70). Catalysed by Delta14-sterol reductase: PAS_chr1-1_0411.
* Delta7-Avenasterol <=> 5-Dehydroavenasterol. Delta7-Avenasterol + 2 Ferrocytochrome b5 + Oxygen + 2 H+ <=> 5-Dehydroavenasterol + 2 Ferricytochrome b5 + 2 H2O (R07486, EC 1.14.19.20). Catalysed by Delta7-sterol 5-desaturase: PAS_chr1-4_0367.
* OPC8-CoA <=> trans-2-Enoyl-OPC8-CoA. OPC8-CoA + FAD <=> trans-2-Enoyl-OPC8-CoA + FADH2 (R07888, EC 1.3.3.6). Catalysed by acyl-CoA oxidase: PAS_chr1-4_0538.
* 3-Oxo-OPC8-CoA <=> OPC6-CoA. OPC6-CoA + Acetyl-CoA <=> CoA + 3-Oxo-OPC8-CoA (R07891, EC 2.3.1.16). Catalysed by acetyl-CoA acyltransferase 1: PAS_chr2-2_0267.
* OPC6-CoA <=> trans-2-Enoyl-OPC6-CoA. OPC6-CoA + FAD <=> trans-2-Enoyl-OPC6-CoA + FADH2 (R07892, EC 1.3.3.6). Catalysed by acyl-CoA oxidase: PAS_chr1-4_0538.
* 3-Oxo-OPC6-CoA <=> OPC4-CoA. OPC4-CoA + Acetyl-CoA <=> CoA + 3-Oxo-OPC6-CoA (R07895, EC 2.3.1.16). Catalysed by acetyl-CoA acyltransferase 1: PAS_chr2-2_0267.
* OPC4-CoA <=> trans-2-Enoyl-OPC4-CoA. OPC4-CoA + FAD <=> trans-2-Enoyl-OPC4-CoA + FADH2 (R07896, EC 1.3.3.6). Catalysed by acyl-CoA oxidase: PAS_chr1-4_0538.
* 3-Oxo-OPC4-CoA <=> (+)-7-Isojasmonic acid CoA. (+)-7-Isojasmonic acid CoA + Acetyl-CoA <=> CoA + 3-Oxo-OPC4-CoA (R07899, EC 2.3.1.16). Catalysed by acetyl-CoA acyltransferase 1: PAS_chr2-2_0267.
* L-Glutamate <=> L-Glutamyl-tRNA(Glu). tRNA(Glu) + L-Glutamate + ATP <=> L-Glutamyl-tRNA(Glu) + Diphosphate + AMP (R05578, EC 6.1.1.17). Catalysed by glutamyl-tRNA synthetase: PAS_chr1-1_0241, PAS_chr1-4_0598.
* 4-Hydroxybenzoate + all-trans-Polyprenyl diphosphate <=> 4-Hydroxy-3-polyprenylbenzoate. all-trans-Polyprenyl diphosphate + 4-Hydroxybenzoate <=> 4-Hydroxy-3-polyprenylbenzoate + Diphosphate (R05000, EC 2.5.1.39). Catalysed by 4-hydroxybenzoate polyprenyltransferase: PAS_chr3_0291.
* 2-Methoxy-6-all-trans-polyprenyl-1,4-benzoquinol <=> 5-Methoxy-2-methyl-3-(all-trans-polyprenyl)benzene-1,4-diol. S-Adenosyl-L-methionine + 2-Methoxy-6-all-trans-polyprenyl-1,4-benzoquinol <=> S-Adenosyl-L-homocysteine + 5-Methoxy-2-methyl-3-(all-trans-polyprenyl)benzene-1,4-diol (R09737, EC 2.1.1.201). Catalysed by 2-methoxy-6-polyprenyl-1,4-benzoquinol methylase: PAS_chr2-1_0763.
* 5-Methoxy-2-methyl-3-(all-trans-polyprenyl)benzene-1,4-diol <=> 3-Demethylubiquinol. 5-Methoxy-2-methyl-3-(all-trans-polyprenyl)benzene-1,4-diol + Reduced acceptor + Oxygen <=> 3-Demethylubiquinol + Acceptor + H2O (R12067, EC 1.14.99.60). Catalysed by 3-demethoxyubiquinol 3-hydroxylase: PAS_chr1-1_0169.
* D-Fructose 6-phosphate <=> D-Mannose 6-phosphate. D-Mannose 6-phosphate <=> D-Fructose 6-phosphate (R00772, EC 5.3.1.8). Catalysed by mannose-6-phosphate isomerase: PAS_chr3_1115.
* D-Mannose 6-phosphate <=> D-Mannose 1-phosphate (R01818, EC 5.4.2.8). Catalysed by phosphomannomutase: PAS_chr2-2_0053.
* D-Mannose 1-phosphate <=> GDP-mannose. GTP + D-Mannose 1-phosphate <=> Diphosphate + GDP-mannose (R00885, EC 2.7.7.13). Catalysed by mannose-1-phosphate guanylyltransferase: PAS_chr2-1_0093, PAS_chr3_0870.
* Indoleglycerol phosphate <=> Indole. Indoleglycerol phosphate <=> Indole + D-Glyceraldehyde 3-phosphate (R02340, EC 4.2.1.20). Catalysed by tryptophan synthase beta chain: PAS_chr3_0634.
* L-Methionine <=> S-Adenosyl-L-methionine. Orthophosphate + Diphosphate + S-Adenosyl-L-methionine <=> ATP + L-Methionine + H2O (R00177, EC 2.5.1.6). Catalysed by S-adenosylmethionine synthetase: PAS_chr3_0876.
* L-Arogenate <=> L-Phenylalanine. L-Arogenate <=> L-Phenylalanine + H2O + CO2 (R00691, EC 4.2.1.51). Catalysed by prephenate dehydratase: PAS_chr4_0437.
* O-Acetyl-L-serine + Hydrogen sulfide <=> L-Cysteine. O-Acetyl-L-serine + Hydrogen sulfide <=> L-Cysteine + Acetate (R00897, EC 2.5.1.47). Catalysed by cysteine synthase: PAS_chr1-3_0273, PAS_chr2-1_0862; O-acetylhomoserine/O-acetylserine sulfhydrylase: PAS_chr4_0330.
* trans,trans-Farnesyl diphosphate <=> ditrans,polycis-Polyprenyl diphosphate. trans,trans-Farnesyl diphosphate + n Isopentenyl diphosphate <=> ditrans,polycis-Polyprenyl diphosphate + n Diphosphate (R05556, EC 2.5.1.87). Catalysed by ditrans,polycis-polyprenyl diphosphate synthase: PAS_chr1-1_0424, PAS_chr4_0818; dehydrodolichyl diphosphate syntase complex subunit NUS1: PAS_chr1-1_0301.
* trans,trans-Farnesyl diphosphate <=> all-trans-Hexaprenyl diphosphate. trans,trans-Farnesyl diphosphate + 3 Isopentenyl diphosphate <=> all-trans-Hexaprenyl diphosphate + 3 Diphosphate (R09245, EC 2.5.1.83). Catalysed by hexaprenyl diphosphate synthase: PAS_chr4_0819.
* trans,trans-Farnesyl diphosphate <=> S-Farnesyl protein. trans,trans-Farnesyl diphosphate + Protein-cysteine <=> S-Farnesyl protein + Diphosphate (R09844, EC 2.5.1.58). Catalysed by protein farnesyltransferase subunit beta: PAS_chr3_0636; protein farnesyltransferase/geranylgeranyltransferase type-1 subunit alpha: PAS_chr1-3_0192.
* S-Farnesyl protein <=> Protein C-terminal S-farnesyl-L-cysteine. S-Farnesyl protein + H2O <=> Protein C-terminal S-farnesyl-L-cysteine + Peptide (R09845, EC 3.4.24.84). Catalysed by STE24 endopeptidase: PAS_chr2-2_0164; intramembrane prenyl-peptidase: PAS_chr4_0834.
* Protein C-terminal S-farnesyl-L-cysteine <=> Protein C-terminal S-farnesyl-L-cysteine methyl ester. S-Adenosyl-L-methionine + Protein C-terminal S-farnesyl-L-cysteine <=> S-Adenosyl-L-homocysteine + Protein C-terminal S-farnesyl-L-cysteine methyl ester (R04496, EC 2.1.1.100). Catalysed by protein-S-isoprenylcysteine O-methyltransferase: PAS_chr3_0130.
* Lanosterol <=> 4,4-Dimethyl-5alpha-cholesta-8,14,24-trien-3beta-ol. Lanosterol + 6 Reduced ferredoxin + 6 H+ + 3 Oxygen <=> 4,4-Dimethyl-5alpha-cholesta-8,14,24-trien-3beta-ol + Formate + 6 Oxidized ferredoxin + 4 H2O (R12323, EC 1.14.15.36). Catalysed by sterol 14alpha-demethylase: PAS_chr3_0957.
* Acyl-carrier protein + Malonyl-CoA <=> Malonyl-[acyl-carrier protein]. Malonyl-CoA + Acyl-carrier protein <=> CoA + Malonyl-[acyl-carrier protein] (R01626, EC 2.3.1.39). Catalysed by [acyl-carrier-protein] S-malonyltransferase: PAS_chr2-1_0224.
* Acetyl-CoA <=> Malonyl-CoA. ATP + Acetyl-CoA + HCO3- <=> ADP + Orthophosphate + Malonyl-CoA (R00742, EC 6.4.1.2). Catalysed by acetyl-CoA carboxylase / biotin carboxylase 1: PAS_chr1-4_0249.
* Acetaldehyde <=> Acetate. Acetaldehyde + NAD+ + H2O <=> Acetate + NADH + H+ (R00710, EC 1.2.1.3). Catalysed by aldehyde dehydrogenase (NAD+): PAS_chr1-4_0064, PAS_chr2-1_0453, PAS_chr2-1_0853, PAS_chr3_0987, PAS_chr4_0043, PAS_chr4_0254.
* Acetate <=> Acetyl-CoA. ATP + Acetate + CoA <=> AMP + Diphosphate + Acetyl-CoA (R00235, EC 6.2.1.1). Catalysed by acetyl-CoA synthetase: PAS_chr2-1_0767, PAS_chr3_0403.
* Propanoyl-CoA + Acetyl-CoA <=> 2-Methylacetoacetyl-CoA. Propanoyl-CoA + Acetyl-CoA <=> CoA + 2-Methylacetoacetyl-CoA (R00927, EC 2.3.1.16). Catalysed by acetyl-CoA acyltransferase 1: PAS_chr2-2_0267.
* cis-beta-D-Glucosyl-2-hydroxycinnamate <=> cis-2-Hydroxycinnamate. cis-beta-D-Glucosyl-2-hydroxycinnamate + H2O <=> cis-2-Hydroxycinnamate + D-Glucose (R04998, EC 3.2.1.21). Catalysed by beta-glucosidase: PAS_chr4_0013.
* Very-long-chain acyl-CoA + Malonyl-CoA <=> Very-long-chain 3-oxoacyl-CoA. Very-long-chain acyl-CoA + Malonyl-CoA <=> Very-long-chain 3-oxoacyl-CoA + CO2 + CoA (R10825, EC 2.3.1.199). Catalysed by fatty acid elongase 2: PAS_chr3_0602; fatty acid elongase 3: PAS_chr3_0236.
* Malonyl-CoA <=> Dodecanoyl-[acyl-carrier protein]. Malonyl-CoA + Acetyl-CoA <=> Dodecanoyl-[acyl-carrier protein] (R11671). Catalysed by 3-oxoacyl-[acyl-carrier protein] reductase: PAS_chr2-1_0856; [acyl-carrier-protein] S-malonyltransferase: PAS_chr2-1_0224.
* 4-Hydroxybenzoate + all-trans-Nonaprenyl diphosphate <=> 3-Nonaprenyl-4-hydroxybenzoate. all-trans-Nonaprenyl diphosphate + 4-Hydroxybenzoate <=> Diphosphate + 3-Nonaprenyl-4-hydroxybenzoate (R07273, EC 2.5.1.39). Catalysed by 4-hydroxybenzoate polyprenyltransferase: PAS_chr3_0291.
* L-Phenylalanine <=> Phenylpyruvate. L-Phenylalanine + Pyruvate <=> Phenylpyruvate + L-Alanine (R00692, EC 2.6.1.58). Catalysed by aromatic amino acid aminotransferase II: PAS_chr1-3_0154, PAS_chr4_0147.
* L-Aspartate <=> Oxaloacetate. L-Aspartate + 2-Oxoglutarate <=> Oxaloacetate + L-Glutamate (R00355, EC 2.6.1.1). Catalysed by aspartate aminotransferase, cytoplasmic: PAS_chr4_0974; aspartate aminotransferase, mitochondrial: Cytosolic aspartate aminotransferase.
* Oxaloacetate <=> Phosphoenolpyruvate. ATP + Oxaloacetate <=> ADP + Phosphoenolpyruvate + CO2 (R00341, EC 4.1.1.49). Catalysed by phosphoenolpyruvate carboxykinase (ATP): PAS_FragB_0061.
* Pyruvate <=> Phosphoenolpyruvate. ATP + Pyruvate <=> ADP + Phosphoenolpyruvate (R00200, EC 2.7.1.40). Catalysed by pyruvate kinase: PAS_chr2-1_0769.
* Pyruvate <=> Acetyl-CoA. Pyruvate + CoA + NAD+ <=> Acetyl-CoA + CO2 + NADH + H+ (R00209, EC 1.2.1.104). Catalysed by pyruvate dehydrogenase E1 component subunit alpha: PAS_chr2-2_0294; pyruvate dehydrogenase E1 component subunit beta: PAS_chr1-4_0593; dihydrolipoyl dehydrogenase: PAS_chr2-2_0048; pyruvate dehydrogenase E2 component (dihydrolipoyllysine-residue acetyltransferase): PAS_chr1-1_0050.
* Dopamine <=> 3,4-Dihydroxyphenylacetaldehyde. Dopamine + H2O + Oxygen <=> 3,4-Dihydroxyphenylacetaldehyde + Ammonia + Hydrogen peroxide (R04300, EC 1.4.3.21). Catalysed by primary-amine oxidase: PAS_chr1-4_0441, PAS_chr2-1_0307, PAS_chr4_0621.
* L-Tyrosine <=> 3-(4-Hydroxyphenyl)pyruvate. L-Tyrosine + 2-Oxoglutarate <=> 3-(4-Hydroxyphenyl)pyruvate + L-Glutamate (R00734, EC 2.6.1.1, 2.6.1.5, 2.6.1.57, 2.6.1.9). Catalysed by histidinol-phosphate aminotransferase: PAS_chr2-1_0684; aromatic amino acid aminotransferase I / 2-aminoadipate transaminase: PAS_chr1-4_0608; aromatic amino acid aminotransferase II: PAS_chr1-3_0154, PAS_chr4_0147; aspartate aminotransferase, cytoplasmic: PAS_chr4_0974; aspartate aminotransferase, mitochondrial: Cytosolic aspartate aminotransferase.
* L-Tyrosine <=> 3-(4-Hydroxyphenyl)pyruvate. L-Tyrosine + Pyruvate <=> 3-(4-Hydroxyphenyl)pyruvate + L-Alanine (R09254, EC 2.6.1.58). Catalysed by aromatic amino acid aminotransferase II: PAS_chr1-3_0154, PAS_chr4_0147.
* Geranylgeranyl diphosphate <=> all-trans-Hexaprenyl diphosphate. Geranylgeranyl diphosphate + 2 Isopentenyl diphosphate <=> all-trans-Hexaprenyl diphosphate + 2 Diphosphate (R09246, EC 2.5.1.82). Catalysed by hexaprenyl diphosphate synthase: PAS_chr4_0819.
* Dimethylallyl diphosphate <=> tRNA containing 6-isopentenyladenosine. Dimethylallyl diphosphate + tRNA adenine <=> Diphosphate + tRNA containing 6-isopentenyladenosine (R01122, EC 2.5.1.75). Catalysed by tRNA dimethylallyltransferase: PAS_chr1-3_0185.
* Menaquinone <=> Menaquinol. Menaquinone + H+ + NADH <=> Menaquinol + NAD+ (R02964, EC 1.6.5.2). Catalysed by NAD(P)H dehydrogenase (quinone): PAS_chr1-1_0449.
* Phylloquinol <=> Phylloquinone. Phylloquinone + NADH + H+ <=> Phylloquinol + NAD+ (R03816, EC 1.6.5.2). Catalysed by NAD(P)H dehydrogenase (quinone): PAS_chr1-1_0449.
* L-Glutamate <=> 2-Oxoglutarate. 2 L-Glutamate + NAD+ <=> L-Glutamine + 2-Oxoglutarate + NADH + H+ (R00093, EC 1.4.1.14). Catalysed by glutamate synthase (NADH): PAS_chr3_1024.
* 2-Oxoglutarate <=> (R)-2-Hydroxybutane-1,2,4-tricarboxylate. Acetyl-CoA + H2O + 2-Oxoglutarate <=> (R)-2-Hydroxybutane-1,2,4-tricarboxylate + CoA (R00271, EC 2.3.3.14). Catalysed by homocitrate synthase: PAS_chr1-1_0313, PAS_chr1-4_0421.
* (R)-2-Hydroxybutane-1,2,4-tricarboxylate <=> (Z)-But-1-ene-1,2,4-tricarboxylate. (R)-2-Hydroxybutane-1,2,4-tricarboxylate <=> (Z)-But-1-ene-1,2,4-tricarboxylate + H2O (R03444, EC 4.2.1.-). Catalysed by homoaconitase: PAS_chr3_0659.
* 2-Oxoglutarate <=> Succinyl-CoA. 2-Oxoglutarate + CoA + NAD+ <=> Succinyl-CoA + CO2 + NADH + H+ (R08549, EC 1.2.1.105). Catalysed by 2-oxoglutarate dehydrogenase E1 component: PAS_chr2-1_0089; dihydrolipoyl dehydrogenase: PAS_chr2-2_0048; 2-oxoglutarate dehydrogenase E2 component (dihydrolipoamide succinyltransferase): PAS_chr1-3_0094.
* L-Glutamate <=> L-Glutamyl 5-phosphate. ATP + L-Glutamate <=> ADP + L-Glutamyl 5-phosphate (R00239, EC 2.7.2.11). Catalysed by glutamate 5-kinase: PAS_chr3_0294.
* L-Glutamate <=> N-Acetyl-L-glutamate. Acetyl-CoA + L-Glutamate <=> CoA + N-Acetyl-L-glutamate (R00259, EC 2.3.1.1). Catalysed by amino-acid N-acetyltransferase: PAS_chr1-4_0215; glutamate N-acetyltransferase / amino-acid N-acetyltransferase: PAS_chr3_0176.
* N-Acetyl-L-glutamate <=> N-Acetyl-L-glutamate 5-phosphate. ATP + N-Acetyl-L-glutamate <=> ADP + N-Acetyl-L-glutamate 5-phosphate (R02649, EC 2.7.2.8). Catalysed by N-acetyl-gamma-glutamyl-phosphate reductase / acetylglutamate kinase: PAS_chr2-1_0168.
* Uroporphyrinogen I <=> Coproporphyrinogen I. Uroporphyrinogen I <=> Coproporphyrinogen I + 4 CO2 (R04972, EC 4.1.1.37). Catalysed by uroporphyrinogen decarboxylase: PAS_chr3_0954.
* Coproporphyrinogen III <=> Coproporphyrin III. Coproporphyrinogen III + 3 Oxygen <=> Coproporphyrin III + 3 Hydrogen peroxide (R04178, EC 1.3.3.15). Catalysed by protoporphyrinogen/coproporphyrinogen III oxidase: PAS_chr4_0055.
* Heme <=> Heme O. Heme + H2O + trans,trans-Farnesyl diphosphate <=> Heme O + Diphosphate (R07411, EC 2.5.1.141). Catalysed by heme o synthase: PAS_chr1-3_0194.
* Heme O <=> Heme A. Heme O + H2O + 2 Acceptor <=> Heme A + 2 Reduced acceptor (R07412, EC 1.17.99.9). Catalysed by heme a synthase: PAS_chr4_0449.
* 3-Phospho-D-glycerate <=> 3-Phospho-D-glyceroyl phosphate. ATP + 3-Phospho-D-glycerate <=> ADP + 3-Phospho-D-glyceroyl phosphate (R01512, EC 2.7.2.3). Catalysed by phosphoglycerate kinase: PAS_chr1-4_0292.
* 3-Phospho-D-glycerate <=> 3-Phosphonooxypyruvate. 3-Phospho-D-glycerate + NAD+ <=> 3-Phosphonooxypyruvate + NADH + H+ (R01513, EC 1.1.1.95). Catalysed by D-3-phosphoglycerate dehydrogenase / 2-oxoglutarate reductase: PAS_chr2-1_0657.
* L-Serine <=> Pyruvate. L-Serine <=> Pyruvate + Ammonia (R00220, EC 4.3.1.17, 4.3.1.19). Catalysed by threonine dehydratase: PAS_chr1-4_0243; L-serine/L-threonine ammonia-lyase: PAS_chr2-2_0408.
* L-Serine <=> O-Phospho-L-serine. O-Phospho-L-serine + H2O <=> L-Serine + Orthophosphate (R00582, EC 3.1.3.3). Catalysed by phosphoserine phosphatase: PAS_chr4_0285.
* O-Phospho-L-serine <=> 3-Phosphonooxypyruvate. O-Phospho-L-serine + 2-Oxoglutarate <=> 3-Phosphonooxypyruvate + L-Glutamate (R04173, EC 2.6.1.52). Catalysed by phosphoserine aminotransferase: PAS_chr3_0566.
* L-Serine <=> L-Cysteine. L-Serine + Hydrogen sulfide <=> L-Cysteine + H2O (R00891, EC 4.2.1.22). Catalysed by cystathionine beta-synthase: PAS_chr2-2_0137.
* L-Serine <=> L-Cystathionine. L-Serine + L-Homocysteine <=> L-Cystathionine + H2O (R01290, EC 4.2.1.22). Catalysed by cystathionine beta-synthase: PAS_chr2-2_0137.
* L-Cystathionine <=> L-Cysteine. L-Cystathionine + H2O <=> L-Cysteine + Ammonia + 2-Oxobutanoate (R01001, EC 4.4.1.1). Catalysed by cystathionine gamma-lyase: PAS_chr1-4_0489.
* L-Cystathionine <=> L-Homocysteine. L-Cystathionine + H2O <=> L-Homocysteine + Ammonia + Pyruvate (R01286, EC 4.4.1.13). Catalysed by cysteine-S-conjugate beta-lyase: PAS_chr2-1_0358.
* 2-Oxo-5-methylthiopentanoic acid <=> Homomethionine. 2-Oxo-5-methylthiopentanoic acid + L-Amino acid <=> Homomethionine + 2-Oxo acid (R08622, EC 2.6.1.-). Catalysed by branched-chain amino acid aminotransferase: PAS_chr4_0248.
* L-Homocysteine <=> L-Methionine. 5-Methyltetrahydropteroyltri-L-glutamate + L-Homocysteine <=> Tetrahydropteroyltri-L-glutamate + L-Methionine (R04405, EC 2.1.1.14). Catalysed by 5-methyltetrahydropteroyltriglutamate--homocysteine methyltransferase: PAS_chr2-1_0160.
* L-Homocysteine <=> L-Methionine. S-Methyl-L-methionine + L-Homocysteine <=> 2 L-Methionine (R11063, EC 2.1.1.10). Catalysed by homocysteine S-methyltransferase: PAS_chr4_0664.
* 2-Phospho-D-glycerate <=> Phosphoenolpyruvate. 2-Phospho-D-glycerate <=> Phosphoenolpyruvate + H2O (R00658, EC 4.2.1.11). Catalysed by enolase 1/2/3: PAS_chr3_0082.
* 2-Phospho-D-glycerate <=> 3-Phospho-D-glycerate (R01518, EC 5.4.2.11). Catalysed by 2,3-bisphosphoglycerate-dependent phosphoglycerate mutase: PAS_chr3_0693, PAS_chr3_0826.
* Ammonia <=> L-Glutamine. L-Glutamine + H2O <=> L-Glutamate + Ammonia (R00256, EC 6.3.5.5). Catalysed by carbamoyl-phosphate synthase large subunit: PAS_chr3_0799; carbamoyl-phosphate synthase small subunit: PAS_chr4_0138; carbamoyl-phosphate synthase / aspartate carbamoyltransferase: PAS_chr2-2_0142.
* L-Proline <=> (S)-1-Pyrroline-5-carboxylate. L-Proline + NAD+ <=> (S)-1-Pyrroline-5-carboxylate + NADH + H+ (R01248, EC 1.5.1.2). Catalysed by pyrroline-5-carboxylate reductase: PAS_chr4_0398.
* L-Proline <=> (S)-1-Pyrroline-5-carboxylate. L-Proline + NADP+ <=> (S)-1-Pyrroline-5-carboxylate + NADPH + H+ (R01251, EC 1.5.1.2). Catalysed by pyrroline-5-carboxylate reductase: PAS_chr4_0398.
* L-Proline <=> (S)-1-Pyrroline-5-carboxylate. L-Proline + Quinone <=> (S)-1-Pyrroline-5-carboxylate + Hydroquinone (R01253, EC 1.5.5.2). Catalysed by proline dehydrogenase: PAS_chr1-3_0269.
* ATP + Glycerol <=> ADP + sn-Glycerol 3-phosphate (R00847, EC 2.7.1.30). Catalysed by glycerol kinase: PAS_chr4_0783.
* ATP + Glycerone <=> ADP + Glycerone phosphate (R01011, EC 2.7.1.29). Catalysed by triose/dihydroxyacetone kinase / FAD-AMP lyase (cyclizing): PAS_chr3_0841.
* ADP <=> ATP. ATP + H2O <=> ADP + Orthophosphate (R00086, EC 3.6.1.5). Catalysed by Golgi apyrase: PAS_chr1-1_0063, PAS_chr2-2_0017.
* Links 1-Acylglycerol and Glycerol. 1-Acylglycerol + H2O <=> Glycerol + Fatty acid (R01351, EC 3.1.1.23). Catalysed by acylglycerol lipase: PAS_chr3_0986; acylglycerol lipase: PAS_chr4_0086.
* Links D-Glyceraldehyde and D-Glycerate. D-Glyceraldehyde + NAD+ + H2O <=> D-Glycerate + NADH + H+ (R01752, EC 1.2.1.3). Catalysed by aldehyde dehydrogenase (NAD+): PAS_chr1-4_0064, PAS_chr2-1_0453, PAS_chr2-1_0853, PAS_chr3_0987, PAS_chr4_0043, PAS_chr4_0254.
* Links Glycerol and Glycerone. Glycerol + NADP+ <=> Glycerone + NADPH + H+ (R01039, EC 1.1.1.156). Catalysed by glycerol 2-dehydrogenase (NADP+): PAS_chr1-1_0360.
* Links Triacylglycerol and 1,2-Diacyl-sn-glycerol. Triacylglycerol + H2O <=> 1,2-Diacyl-sn-glycerol + Fatty acid (R02250, EC 3.1.1.3). Catalysed by triacylglycerol lipase: PAS_chr2-1_0794; TAG lipase / steryl ester hydrolase / phospholipase A2 / LPA acyltransferase: PAS_chr2-1_0466; TAG lipase / lysophosphatidylethanolamine acyltransferase: PAS_chr2-1_0279; lipase ATG15: PAS_chr1-1_0465.
* 1,2-Diacyl-sn-glycerol <=> Phosphatidate. Phosphatidate + H2O <=> 1,2-Diacyl-sn-glycerol + Orthophosphate (R02239, EC 3.1.3.4). Catalysed by phosphatidate phosphatase LPIN: PAS_chr3_0512; diacylglycerol diphosphate phosphatase / phosphatidate phosphatase: PAS_chr1-1_0498, PAS_chr3_0198.
* CDP-diacylglycerol <=> Phosphatidylserine. CDP-diacylglycerol + L-Serine <=> CMP + Phosphatidylserine (R01800, EC 2.7.8.8). Catalysed by CDP-diacylglycerol---serine O-phosphatidyltransferase: PAS_chr1-1_0420.
* Phosphatidylserine <=> Phosphatidylethanolamine. Phosphatidylserine <=> Phosphatidylethanolamine + CO2 (R02055, EC 4.1.1.65). Catalysed by phosphatidylserine decarboxylase: PAS_chr1-4_0019, PAS_chr3_1127.
* Phosphatidylethanolamine <=> Phosphatidate. Phosphatidylethanolamine + H2O <=> Ethanolamine + Phosphatidate (R02051, EC 3.1.4.4). Catalysed by phospholipase D1/2: PAS_chr3_0646.
* Phosphatidate <=> CDP-diacylglycerol. CTP + Phosphatidate <=> Diphosphate + CDP-diacylglycerol (R01799, EC 2.7.7.41). Catalysed by phosphatidate cytidylyltransferase: PAS_chr2-2_0044.
* Phosphatidylcholine <=> Phosphatidate. Phosphatidylcholine + H2O <=> Phosphatidate + Choline (R01310, EC 3.1.4.4). Catalysed by phospholipase D1/2: PAS_chr3_0646.
* Phosphatidate <=> 1-Acyl-sn-glycerol 3-phosphate. Phosphatidate + CoA <=> 1-Acyl-sn-glycerol 3-phosphate + Acyl-CoA (R02241, EC 2.3.1.51). Catalysed by lysophosphatidate acyltransferase: PAS_chr1-3_0156; lysophospholipid acyltransferase: PAS_chr3_0271; TAG lipase / steryl ester hydrolase / phospholipase A2 / LPA acyltransferase: PAS_chr2-1_0466; 1-acylglycerol-3-phosphate O-acyltransferase: PAS_chr2-1_0835.
* Links 1,2-Diacyl-sn-glycerol and Triacylglycerol. Phospholipid + 1,2-Diacyl-sn-glycerol <=> Lysophospholipid + Triacylglycerol (R05333, EC 2.3.1.158). Catalysed by phospholipid:diacylglycerol acyltransferase: PAS_chr2-1_0878.
* 1,2-Diacyl-sn-glycerol <=> Phosphatidate. CTP + 1,2-Diacyl-sn-glycerol <=> CDP + Phosphatidate (R09944, EC 2.7.1.174). Catalysed by diacylglycerol kinase (CTP): PAS_chr3_0072.
* Phosphatidylcholine <=> (9Z,12Z,15Z)-Octadecatrienoic acid. Phosphatidylcholine + H2O <=> 1-Acyl-sn-glycero-3-phosphocholine + (9Z,12Z,15Z)-Octadecatrienoic acid (R07859, EC 3.1.1.4). Catalysed by TAG lipase / steryl ester hydrolase / phospholipase A2 / LPA acyltransferase: PAS_chr2-1_0466.
* Phosphatidylethanolamine <=> Phosphatidyl-N-methylethanolamine. S-Adenosyl-L-methionine + Phosphatidylethanolamine <=> S-Adenosyl-L-homocysteine + Phosphatidyl-N-methylethanolamine (R02056, EC 2.1.1.17). Catalysed by phosphatidylethanolamine/phosphatidyl-N-methylethanolamine N-methyltransferase: PAS_chr3_0859; phosphatidylethanolamine N-methyltransferase: PAS_chr1-4_0093.
* Phosphatidyl-N-methylethanolamine <=> Phosphatidyl-N-dimethylethanolamine. S-Adenosyl-L-methionine + Phosphatidyl-N-methylethanolamine <=> S-Adenosyl-L-homocysteine + Phosphatidyl-N-dimethylethanolamine (R03424, EC 2.1.1.71). Catalysed by phosphatidylethanolamine/phosphatidyl-N-methylethanolamine N-methyltransferase: PAS_chr3_0859.
* Phosphatidyl-N-dimethylethanolamine <=> Phosphatidylcholine. S-Adenosyl-L-methionine + Phosphatidyl-N-dimethylethanolamine <=> S-Adenosyl-L-homocysteine + Phosphatidylcholine (R01320, EC 2.1.1.71). Catalysed by phosphatidylethanolamine/phosphatidyl-N-methylethanolamine N-methyltransferase: PAS_chr3_0859.
* ADP <=> ATP. ATP + NDP <=> ADP + Nucleoside triphosphate (R00331, EC 2.7.4.6). Catalysed by nucleoside-diphosphate kinase: PAS_chr2-2_0059.
* L-Ornithine <=> L-Glutamate 5-semialdehyde. L-Ornithine + 2-Oxoglutarate <=> L-Glutamate 5-semialdehyde + L-Glutamate (R00667, EC 2.6.1.13). Catalysed by ornithine--oxo-acid transaminase: PAS_chr3_0410.
* L-Glutamate 5-semialdehyde <=> L-Glutamyl 5-phosphate. L-Glutamate 5-semialdehyde + Orthophosphate + NADP+ <=> L-Glutamyl 5-phosphate + NADPH + H+ (R03313, EC 1.2.1.41). Catalysed by glutamate-5-semialdehyde dehydrogenase: PAS_chr4_0665.
* N-Acetyl-L-glutamate 5-semialdehyde <=> N-Acetyl-L-glutamate 5-phosphate. N-Acetyl-L-glutamate 5-semialdehyde + Orthophosphate + NADP+ <=> N-Acetyl-L-glutamate 5-phosphate + NADPH + H+ (R03443, EC 1.2.1.38). Catalysed by N-acetyl-gamma-glutamyl-phosphate reductase / acetylglutamate kinase: PAS_chr2-1_0168.
* L-Ornithine <=> Putrescine. L-Ornithine <=> Putrescine + CO2 (R00670, EC 4.1.1.17). Catalysed by ornithine decarboxylase: PAS_chr3_0417.
* N-Methylputrescine <=> 1-Methylpyrrolinium. N-Methylputrescine + Oxygen + H+ <=> 1-Methylpyrrolinium + Hydrogen peroxide + Ammonia (R04027, EC 1.4.3.21). Catalysed by primary-amine oxidase: PAS_chr1-4_0441, PAS_chr2-1_0307, PAS_chr4_0621.
* S-Adenosylmethioninamine + Putrescine <=> Spermidine. S-Adenosylmethioninamine + Putrescine <=> 5'-Methylthioadenosine + Spermidine (R01920, EC 2.5.1.16). Catalysed by spermidine synthase: PAS_chr2-1_0885.
* sn-Glycerol 3-phosphate <=> Glycerone phosphate. sn-Glycerol 3-phosphate + NAD+ <=> Glycerone phosphate + NADH + H+ (R00842, EC 1.1.1.8). Catalysed by glycerol-3-phosphate dehydrogenase (NAD+): PAS_chr2-2_0111.
* sn-Glycerol 3-phosphate <=> Glycerone phosphate. sn-Glycerol 3-phosphate + FAD <=> Glycerone phosphate + FADH2 (R00848, EC 1.1.5.3). Catalysed by glycerol-3-phosphate dehydrogenase: PAS_chr3_0579.

This pathway is Biosynthesis of secondary metabolites - Komagataella phaffii.
KEGG pathway ppa01110
